D-Alanine metabolism in Ancylobacter novellus DSM 506
Subsystem of KBase model GCF_000092925.1, a genome-scale metabolic model of Ancylobacter novellus DSM 506. It holds 3 reactions and 2 genes.
The model file names no subsystems; reactions are grouped by the subsystem or pathway that their identifiers have in BiGG, VMH, KEGG or MetaCyc, so a group may be only a fragment of its pathway.

- L-Alanine <-> D-Alanine in the cytosol. alanine racemase (EC 5.1.1.1), encoded by SNOV_RS05395.
- 2-Oxoglutarate + D-Alanine <-> Pyruvate + D-Glutamate in the cytosol. D-Alanine:2-oxoglutarate aminotransferase (EC 2.6.1.21), encoded by SNOV_RS08900.
- ATP + 2 D-Alanine -> ADP + Phosphate + H+ + Ala-Ala in the cytosol. D-AlanineD-Alanine ligase (ADP-forming) (EC 6.3.2.4), no gene assigned.

Genes: SNOV_RS08900, SNOV_RS05395